One subsystem of AGORA2 Pseudomonas aeruginosa PAO1, a genome-scale metabolic model of Pseudomonas aeruginosa PAO1, version 2.01: 28 reactions and 33 genes.
Reactions are grouped by the subsystem they have in other AGORA2 strains.

1. ATP synthase (four protons for one ATP), periplasmatic
   ADP [cytoplasm] + 4 proton [periplasm] + hydrogenphosphate [cytoplasm] → ATP [cytoplasm] + Water [cytoplasm] + 3 proton [cytoplasm]

2. cytochrome-c oxidase (2 protons), EC 1.9.3.1
   2 Ferrocytochrome C + 2 proton + 0.5 O2 → 2 Ferricytochrome c + Water  (cytoplasm)
   Genes: DW52_RS0100645 or DW52_RS0108800 or DW52_RS0108820 or DW52_RS0100650 or DW52_RS0108805 or DW52_RS0108825 or DW52_RS0108830 or DW52_RS0108810 or DW52_RS0108835 or DW52_RS0123785 or DW52_RS0110470 or DW52_RS0108815 or DW52_RS0100660 or WP_031627669.1

3. cytochrome-c oxidase (H+/e- = 2), periplasmatic
   2 Ferrocytochrome C [cytoplasm] + 6 proton [cytoplasm] + 0.5 O2 [cytoplasm] → 2 Ferricytochrome c [cytoplasm] + Water [cytoplasm] + 4 proton [periplasm]

4. cytochrome oxidase bd (ubiquinol-8: 2 protons), periplasmatic
   2 proton [cytoplasm] + 0.5 O2 [cytoplasm] + Ubiquinol-8 [cytoplasm] → Water [cytoplasm] + 2 proton [periplasm] + Ubiquinone-8 [cytoplasm]

5. formate dehydrogenase (quinone-8: 2 protons), periplasmatic
   Formate [cytoplasm] + 3 proton [cytoplasm] + Ubiquinone-8 [cytoplasm] → Carbon dioxide [cytoplasm] + 2 proton [periplasm] + Ubiquinol-8 [cytoplasm]

6. FMNH2-dependent monooxygenase, EC 1.14.14.5
   Reduced FMN + Isethionic acid + O2 → FMN + glycolaldehyde + Water + proton + Sulfite  (cytoplasm)
   Genes: WP_019372469.1 or DW52_RS0113480 or DW52_RS0113485 or DW52_RS0119920 or DW52_RS0114975 or WP_046688730.1 or WP_047697115.1 or DW52_RS0114965

7. FMNH2-dependent monooxygenase (methanesulfonate), EC 1.14.14.34, 1.14.14.5, 1.14.14.
   Reduced FMN + methanesulfonate + O2 → formaldehyde + FMN + Water + proton + Sulfite  (cytoplasm)
   Genes: DW52_RS0113480 or WP_019372469.1 or DW52_RS0114975 or DW52_RS0113485 or DW52_RS0119920 or WP_046688730.1 or DW52_RS0114965 or WP_047697115.1

8. FMNH2-dependent monooxygenase (ethanesulfonate)
   ethanesulfonate + Reduced FMN + O2 → Acetaldehyde + FMN + Water + proton + Sulfite  (cytoplasm)
   Genes: WP_046688730.1 or WP_047697115.1 or DW52_RS0114965 or WP_019372469.1 or DW52_RS0113480 or DW52_RS0113485 or DW52_RS0119920 or DW52_RS0114975

9. FMNH2-dependent monooxygenase (butanesulfonate), EC 1.14.14.5
   butanesulfonate + Reduced FMN + O2 → Butanal + FMN + Water + proton + Sulfite  (cytoplasm)
   Genes: DW52_RS0114965 or WP_047697115.1 or WP_046688730.1 or DW52_RS0114975 or DW52_RS0113485 or DW52_RS0119920 or DW52_RS0113480 or WP_019372469.1

10. FMN-dependent monooxygenase (hexanesulfonate)
   Reduced FMN + hexanesulfonate + O2 → FMN + Water + proton + hexanal + Sulfite  (cytoplasm)
   Genes: WP_046688730.1 or WP_047697115.1 or DW52_RS0114965 or WP_019372469.1 or DW52_RS0113480 or DW52_RS0113485 or DW52_RS0119920 or DW52_RS0114975

11. FMNH2-dependent monooxygenase (sulfoacetate)
   Reduced FMN + O2 + sulfoacetate → FMN + glyoxylate + Water + proton + Sulfite  (cytoplasm)
   Genes: DW52_RS0114965 or WP_047697115.1 or WP_046688730.1 or DW52_RS0119920 or DW52_RS0113485 or DW52_RS0114975 or DW52_RS0113480 or WP_019372469.1

12. Fe2 NAD oxidoreductase
   2 Fe2+ + proton + Nicotinamide adenine dinucleotide ⇌ 2 Fe3+ + Nicotinamide adenine dinucleotide - reduced  (cytoplasm)
   Genes: DW52_RS0105420

13. flavin reductase (NAD), EC 1.5.1.36, 1.5.1.41
   proton + Nicotinamide adenine dinucleotide - reduced + Riboflavin → Nicotinamide adenine dinucleotide + Reduced riboflavin  (cytoplasm)
   Genes: DW52_RS0110120

14. ferredoxin oxidoreductase, EC 1.18.1.2
   Reduced ferredoxin + Nicotinamide adenine dinucleotide phosphate ⇌ Oxidized ferredoxin + proton + Nicotinamide adenine dinucleotide phosphate - reduced  (cytoplasm)
   Genes: WP_003110878.1 or WP_003091832.1 or DW52_RS0119635 or DW52_RS0126535

15. hydrogenase (ubiquinone-8: 2 protons), periplasmatic
   Hydrogen [cytoplasm] + 2 proton [cytoplasm] + Ubiquinone-8 [cytoplasm] → 2 proton [periplasm] + Ubiquinol-8 [cytoplasm]

16. NADH dehydrogenase (ubiquinone-8 ), EC 1.6.5.3
   proton + Nicotinamide adenine dinucleotide - reduced + Ubiquinone-8 → Nicotinamide adenine dinucleotide + Ubiquinol-8  (cytoplasm)
   Genes: WP_003112837.1 or DW52_RS0126095 or DW52_RS0115470

17. NADH dehydrogenase (ubiquinone-8 & 3.5 protons), periplasmatic
   4.5 proton [cytoplasm] + Nicotinamide adenine dinucleotide - reduced [cytoplasm] + Ubiquinone-8 [cytoplasm] → 3.5 proton [periplasm] + Nicotinamide adenine dinucleotide [cytoplasm] + Ubiquinol-8 [cytoplasm]

18. Nitrate reductase (Ubiquinol-8), periplasmatic
   2 proton [cytoplasm] + Nitrate [cytoplasm] + Ubiquinol-8 [cytoplasm] → Water [cytoplasm] + 2 proton [periplasm] + Nitrite [cytoplasm] + Ubiquinone-8 [cytoplasm]

19. Respiratory nitrate reductase, periplasmic (Ubiquinol), periplasmatic
   Nitrate [periplasm] + Ubiquinol-8 [cytoplasm] → Water [periplasm] + Nitrite [periplasm] + Ubiquinone-8 [cytoplasm]

20. sn-glycerol 3-phosphate:quinone oxidoreductase
   Glycerol 3-phosphate + Chinone ⇌ Dihydroxyacetone phosphate + Hydroquinone  (cytoplasm)
   Genes: WP_003098460.1 or DW52_RS0128720

21. Cytochrome oxidase, proton pump (Menaquinol), periplasmatic
   4 proton [cytoplasm] + Menaquinol 8 [cytoplasm] + 0.5 O2 [cytoplasm] → Water [cytoplasm] + 4 proton [periplasm] + Menaquinone 8 [cytoplasm]

22. NADH dehydrogenase (menaquinone-8 & 0 protons), EC 1.6.5.3
   proton + Menaquinone 8 + Nicotinamide adenine dinucleotide - reduced → Menaquinol 8 + Nicotinamide adenine dinucleotide  (cytoplasm)
   Genes: DW52_RS0115470 or DW52_RS0126095 or WP_003112837.1

23. cytochrome oxidase bd (menaquinol-8: 2 protons), periplasmatic
   2 proton [cytoplasm] + Menaquinol 8 [cytoplasm] + 0.5 O2 [cytoplasm] → Water [cytoplasm] + 2 proton [periplasm] + Menaquinone 8 [cytoplasm]

24. Nitrate reductase (Menaquinol-8), periplasmatic
   2 proton [cytoplasm] + Menaquinol 8 [cytoplasm] + Nitrate [cytoplasm] → Water [cytoplasm] + 2 proton [periplasm] + Menaquinone 8 [cytoplasm] + Nitrite [cytoplasm]

25. Respiratory nitrate reductase, periplasmic (Menaquinol), periplasmatic
   Menaquinol 8 [cytoplasm] + Nitrate [periplasm] → Water [periplasm] + Menaquinone 8 [cytoplasm] + Nitrite [periplasm]

26. Trimethylamine N-oxide reductase (menaquinol 8), EC 1.6.6.9
   proton + Menaquinol 8 + Trimethylamine N-oxide → Water + Menaquinone 8 + trimethylamine  (cytoplasm)

27. NADH dehydrogenase (demethylmenaquinone-8 & 0 protons), EC 1.6.5.3
   2-Demethylmenaquinone 8 + proton + Nicotinamide adenine dinucleotide - reduced → 2-Demethylmenaquinol 8 + Nicotinamide adenine dinucleotide  (cytoplasm)
   Genes: WP_003112837.1 or DW52_RS0115470 or DW52_RS0126095

28. Trimethylamine N-oxide reductase (demethylmenaquinol 8), EC 1.6.6.9
   2-Demethylmenaquinol 8 + proton + Trimethylamine N-oxide → 2-Demethylmenaquinone 8 + Water + trimethylamine  (cytoplasm)

Subsystem: Respiration